One subsystem of caujManual5a (davinsaviro/21soilGEMs), a genome-scale metabolic model of an organism or community that the file does not name: 44 reactions and 29 genes.

1. UTP:alpha-D-glucose-1-phosphate uridylyltransferase, EC 2.7.7.9, 2.7.7.64
   UTP + D-Glucose 1-phosphate ⇌ Diphosphate + UDP-glucose  (cytoplasm)
   Genes: Cau_ji_chr_4495 or Cau_ji_pla_0539
   Note: Included by getKEGGModelForOrganism (using HMMs)

2. UDP-glucose:NAD+ 6-oxidoreductase, EC 1.1.1.22
   H2O + 2 NAD+ + UDP-glucose ⇌ 2 NADH + 2 H+ + UDP-glucuronate  (cytoplasm)
   Genes: Cau_ji_pla_0505
   Note: Included by getKEGGModelForOrganism (using HMMs)

3. UDP-glucuronate 4-epimerase, EC 5.1.3.6
   UDP-glucuronate ⇌ UDP-D-galacturonate  (cytoplasm)
   Genes: Cau_ji_pla_0530
   Note: Included by getKEGGModelForOrganism (using HMMs)

4. UDP-glucose 4-epimerase;, EC 5.1.3.2
   UDP-glucose ⇌ UDP-alpha-D-galactose  (cytoplasm)
   Genes: Cau_ji_chr_4117 or Cau_ji_chr_0136
   Note: Included by getKEGGModelForOrganism (using HMMs)

5. UTP:N-acetyl-alpha-D-glucosamine-1-phosphate uridylyltransferase, EC 2.7.7.23
   UTP + N-Acetyl-alpha-D-glucosamine 1-phosphate ⇌ Diphosphate + UDP-N-acetyl-alpha-D-glucosamine  (cytoplasm)
   Genes: Cau_ji_chr_1315
   Note: Included by getKEGGModelForOrganism (using HMMs)

6. UDP-N-acetyl-D-glucosamine 4-epimerase, EC 5.1.3.2, 5.1.3.7
   UDP-N-acetyl-alpha-D-glucosamine ⇌ UDP-N-acetyl-D-galactosamine  (cytoplasm)
   Genes: Cau_ji_pla_0530
   Note: Included by getKEGGModelForOrganism (using HMMs)

7. rxn04703, EC 1.1.1.-
   H2O + 2 NAD+ + UDP-N-acetyl-D-galactosamine ⇌ 2 NADH + 2 H+ + UDP-N-acetyl-D-galactosaminuronic acid  (cytoplasm)
   Genes: Cau_ji_chr_3364
   Note: Included by getKEGGModelForOrganism (using HMMs)

8. UDP-N-acetyl-D-glucosaminuronate 4-epimerase, EC 5.1.3.-
   UDP-N-acetyl-2-amino-2-deoxy-D-glucuronate ⇌ UDP-N-acetyl-D-galactosaminuronic acid  (cytoplasm)
   Genes: Cau_ji_pla_0530
   Note: Included by getKEGGModelForOrganism (using HMMs)

9. UDP-N-acetyl-D-glucosamine 2-epimerase, EC 5.1.3.14
   UDP-N-acetyl-alpha-D-glucosamine ⇌ UDP-N-acetyl-D-mannosamine  (cytoplasm)
   Genes: Cau_ji_chr_3367
   Note: Included by getKEGGModelForOrganism (using HMMs)

10. UDP-N-acetyl-alpha-D-mannosamine:NAD+ 6-oxidoreductase, EC 1.1.1.336
   H2O + 2 NAD+ + UDP-N-acetyl-D-mannosamine ⇌ 2 NADH + 2 H+ + UDP-N-acetyl-D-mannosaminouronate  (cytoplasm)
   Genes: Cau_ji_pla_0505 or Cau_ji_chr_3364
   Note: Included by getKEGGModelForOrganism (using HMMs)

11. UDP-N-acetyl-D-glucosamine:NAD+ 6-oxidoreductase, EC 1.1.1.136
   H2O + 2 NAD+ + UDP-N-acetyl-alpha-D-glucosamine ⇌ 2 NADH + 2 H+ + UDP-N-acetyl-2-amino-2-deoxy-D-glucuronate  (cytoplasm)
   Genes: Cau_ji_chr_3364
   Note: Included by getKEGGModelForOrganism (using HMMs)

12. UDP-N-acetyl-2-amino-2-deoxy-alpha-D-glucuronate:NAD+ 3-oxidoreductase, EC 1.1.1.335
   NAD+ + UDP-N-acetyl-2-amino-2-deoxy-D-glucuronate ⇌ NADH + H+ + UDP-2-acetamido-2-deoxy-alpha-D-ribo-hex-3-uluronate  (cytoplasm)
   Genes: Cau_ji_pla_0373 or Cau_ji_chr_0429
   Note: Included by getKEGGModelForOrganism (using HMMs)

13. UDP-2-acetamido-3-amino-2,3-dideoxy-alpha-D-glucuronate:2-oxoglutarate aminotransferase, EC 2.6.1.98
   L-Glutamate + UDP-2-acetamido-2-deoxy-alpha-D-ribo-hex-3-uluronate ⇌ 2-Oxoglutarate + UDP-2-acetamido-3-amino-2,3-dideoxy-alpha-D-glucuronate  (cytoplasm)
   Genes: Cau_ji_chr_4471
   Note: Included by getKEGGModelForOrganism (using HMMs)

14. dTDP-4-amino-4,6-dideoxy-D-glucose:2-oxoglutarate aminotransferase, EC 2.6.1.33
   2-Oxoglutarate + dTDP-4-amino-4,6-dideoxy-D-glucose ⇌ L-Glutamate + dTDP-4-oxo-6-deoxy-D-glucose  (cytoplasm)
   Genes: Cau_ji_chr_1636 or Cau_ji_pla_0424 or Cau_ji_chr_0137
   Note: Included by getKEGGModelForOrganism (using HMMs)

15. dTDP-4-amino-4,6-dideoxy-D-galactose:2-oxoglutarate aminotransferase, EC 2.6.1.59
   2-Oxoglutarate + dTDP-4-amino-4,6-dideoxy-D-galactose ⇌ L-Glutamate + dTDP-4-oxo-6-deoxy-D-glucose  (cytoplasm)
   Genes: Cau_ji_chr_0137
   Note: Included by getKEGGModelForOrganism (using HMMs)

16. dTDP-3-amino-3,6-dideoxy-alpha-D-glucopyranose:2-oxoglutarate aminotransferase, EC 2.6.1.89
   L-Glutamate + 3,6-Dideoxy-3-oxo-dTDP-D-glucose ⇌ 2-Oxoglutarate + dTDP-3-amino-3,6-dideoxy-D-glucose  (cytoplasm)
   Genes: Cau_ji_chr_4410 or Cau_ji_chr_4471
   Note: Included by getKEGGModelForOrganism (using HMMs)

17. UDP-4-amino-4,6-dideoxy-N-acetyl-beta-L-altrosamine:2-oxoglutarate aminotransferase, EC 2.6.1.92
   2-Oxoglutarate + UDP-4-amino-4,6-dideoxy-N-acetyl-beta-L-altrosamine ⇌ L-Glutamate + UDP-2-acetamido-2,6-dideoxy-beta-L-arabino-hexos-4-ulose  (cytoplasm)
   Genes: Cau_ji_chr_0137
   Note: Included by getKEGGModelForOrganism (using HMMs)

18. GDP-4-amino-4,6-dideoxy-alpha-D-mannose:2-oxoglutarate aminotransferase, EC 2.6.1.102
   2-Oxoglutarate + GDP-4-amino-4,6-dideoxy-alpha-D-mannose ⇌ L-Glutamate + GDP-4-dehydro-6-deoxy-D-mannose  (cytoplasm)
   Genes: Cau_ji_chr_0137 or Cau_ji_chr_4485 or Cau_ji_chr_4471
   Note: Included by getKEGGModelForOrganism (using HMMs)

19. GDP-6-deoxy-D-mannose:NAD+ 4-oxidoreductase, EC 1.1.1.187, 1.1.1.281
   NAD+ + GDP-6-deoxy-D-mannose ⇌ NADH + H+ + GDP-4-dehydro-6-deoxy-D-mannose  (cytoplasm)
   Genes: Cau_ji_chr_4486 or Cau_ji_pla_0530 or Cau_ji_chr_4117
   Note: Included by getKEGGModelForOrganism (using HMMs)

20. GDP-6-deoxy-D-mannose:NADP+ 4-oxidoreductase, EC 1.1.1.187, 1.1.1.281
   NADP+ + GDP-6-deoxy-D-mannose ⇌ NADPH + H+ + GDP-4-dehydro-6-deoxy-D-mannose  (cytoplasm)
   Genes: Cau_ji_chr_4486 or Cau_ji_pla_0530 or Cau_ji_chr_4117
   Note: Included by getKEGGModelForOrganism (using HMMs)

21. UDP-N-acetylglucosamine hydro-lyase (inverting; UDP-2-acetamido-2,6-dideoxy-beta-L-arabino-hexos-4-ulose-forming), EC 4.2.1.115
   UDP-N-acetyl-alpha-D-glucosamine ⇌ H2O + UDP-2-acetamido-2,6-dideoxy-beta-L-arabino-hexos-4-ulose  (cytoplasm)
   Genes: Cau_ji_chr_0136
   Note: Included by getKEGGModelForOrganism (using HMMs)

22. R12553, EC 1.1.1.367, 1.1.1.-
   UDP-2-acetamido-2,6-dideoxy-beta-L-arabino-hexos-4-ulose ⇌ UDP-2-acetamido-2,6-dideoxy-beta-L-lyxo-4-hexulose  (cytoplasm)
   Genes: Cau_ji_chr_4410
   Note: Included by getKEGGModelForOrganism (using HMMs)

23. R12604, EC 1.1.1.-
   NADPH + H+ + UDP-2-acetamido-2,6-dideoxy-beta-L-lyxo-4-hexulose ⇌ NADP+ + UDP-2-acetamido-2,6-dideoxy-beta-L-mannose  (cytoplasm)
   Genes: Cau_ji_chr_4410
   Note: Included by getKEGGModelForOrganism (using HMMs)

24. R12551, EC 5.1.3.-
   UDP-2-acetamido-2,6-dideoxy-beta-L-mannose ⇌ UDP-2-acetamido-2,6-dideoxy-beta-L-glucose  (cytoplasm)
   Genes: Cau_ji_chr_4410
   Note: Included by getKEGGModelForOrganism (using HMMs)

25. R12554, EC 5.1.3.-
   UDP-2-acetamido-2,6-dideoxy-beta-L-arabino-hexos-4-ulose ⇌ UDP-2-acetamido-4-dehydro-2,6-dideoxyglucose  (cytoplasm)
   Genes: Cau_ji_chr_0136
   Note: Included by getKEGGModelForOrganism (using HMMs)

26. UDP-N-acetyl-alpha-D-glucosamine hydro-lyase, EC 4.2.1.135
   UDP-N-acetyl-alpha-D-glucosamine ⇌ H2O + UDP-2-acetamido-4-dehydro-2,6-dideoxyglucose  (cytoplasm)
   Genes: Cau_ji_chr_3700
   Note: Included by getKEGGModelForOrganism (using HMMs)

27. R12549, EC 2.3.1.-
   Acetyl-CoA + dTDP-3-amino-3,6-dideoxy-D-glucose ⇌ CoA + dTDP-3-acetamido-3,6-dideoxy-alpha-D-glucose  (cytoplasm)
   Genes: Cau_ji_chr_4410
   Note: Included by getKEGGModelForOrganism (using HMMs)

28. dTDP-4-dehydro-6-deoxy-alpha-D-glucopyranose:dTDP-3-dehydro-6-deoxy-alpha-D-glucopyranose isomerase, EC 5.3.2.4
   dTDP-4-oxo-6-deoxy-D-glucose ⇌ 3,6-Dideoxy-3-oxo-dTDP-D-glucose  (cytoplasm)
   Genes: Cau_ji_chr_4410
   Note: Included by getKEGGModelForOrganism (using HMMs)

29. dTDPglucose 4,6-hydro-lyase, EC 4.2.1.46
   dTDP-glucose ⇌ H2O + dTDP-4-oxo-6-deoxy-D-glucose  (cytoplasm)
   Genes: Cau_ji_chr_4486
   Note: Included by getKEGGModelForOrganism (using HMMs)

30. dTDP-4-dehydro-6-deoxy-alpha-D-glucose 3,5-epimerase;, EC 5.1.3.13
   dTDP-4-oxo-6-deoxy-D-glucose ⇌ dTDP-4-dehydro-beta-L-rhamnose  (cytoplasm)
   Genes: Cau_ji_chr_4493 or Cau_ji_chr_4500
   Note: Included by getKEGGModelForOrganism (using HMMs)

31. dTDP-beta-L-rhamnose:NADP+ 4-oxidoreductase;, EC 1.1.1.133
   NADP+ + dTDP-L-rhamnose ⇌ NADPH + H+ + dTDP-4-dehydro-beta-L-rhamnose  (cytoplasm)
   Genes: Cau_ji_chr_4493
   Note: Included by getKEGGModelForOrganism (using HMMs)

32. acetyl-CoA:UDP-2-acetamido-3-amino-2,3-dideoxy-alpha-D-glucuronate 3-N-acetyltransferase, EC 2.3.1.201
   Acetyl-CoA + UDP-2-acetamido-3-amino-2,3-dideoxy-alpha-D-glucuronate ⇌ CoA + UDP-2,3-diacetamido-2,3-dideoxy-alpha-D-glucuronate  (cytoplasm)
   Genes: Cau_ji_chr_3365
   Note: Included by getKEGGModelForOrganism (using HMMs)

33. 2,3-diacetamido-2,3-dideoxy-alpha-D-glucuronate 2-epimerase, EC 5.1.3.23
   UDP-2,3-diacetamido-2,3-dideoxy-alpha-D-glucuronate ⇌ UDP-2,3-diacetamido-2,3-dideoxy-alpha-D-mannuronate  (cytoplasm)
   Genes: Cau_ji_chr_3367
   Note: Included by getKEGGModelForOrganism (using HMMs)

34. phosphoenolpyruvate:N-acetyl-D-mannosamine C-(1-carboxyvinyl)transferase (phosphate-hydrolysing, 2-carboxy-2-oxoethyl-forming), EC 2.5.1.56
   Orthophosphate + N-Acetylneuraminate ⇌ H2O + Phosphoenolpyruvate + N-Acetyl-D-mannosamine  (cytoplasm)
   Genes: Cau_ji_chr_0534
   Note: Included by getKEGGModelForOrganism (using HMMs)

35. phosphoenolpyruvate:2,4-bis(acetylamino)-2,4,6-trideoxy-beta-L-altropyranose transferase (phosphate-hydrolysing, 2,7-acetylamino-transfering, 2-carboxy-2-oxoethyl-forming), EC 2.5.1.97
   H2O + Phosphoenolpyruvate + 2,4-Bis(acetamido)-2,4,6-trideoxy-beta-L-altropyranose ⇌ Orthophosphate + Pseudaminic acid  (cytoplasm)
   Genes: Cau_ji_chr_0534
   Note: Included by getKEGGModelForOrganism (using HMMs)

36. D-mannose 6-phosphate 1,6-phosphomutase, EC 5.4.2.8
   D-Mannose 6-phosphate ⇌ D-Mannose 1-phosphate  (cytoplasm)
   Genes: Cau_ji_chr_0026 or Cau_ji_chr_0162
   Note: Included by getKEGGModelForOrganism (using HMMs)

37. GTP:alpha-D-mannose-1-phosphate guanylyltransferase, EC 2.7.7.13
   GTP + D-Mannose 1-phosphate ⇌ Diphosphate + GDP-mannose  (cytoplasm)
   Genes: Cau_ji_chr_0025
   Note: Included by getKEGGModelForOrganism (using HMMs)

38. D-mannose-6-phosphate aldose-ketose-isomerase, EC 5.3.1.8
   D-Mannose 6-phosphate ⇌ beta-D-Fructose 6-phosphate  (cytoplasm)
   Genes: Cau_ji_chr_0025
   Note: Included by getKEGGModelForOrganism (using HMMs)

39. dTTP:alpha-D-glucose-1-phosphate thymidylyltransferase, EC 2.7.7.24
   D-Glucose 1-phosphate + dTTP ⇌ Diphosphate + dTDP-glucose  (cytoplasm)
   Genes: Cau_ji_chr_4487 or Cau_ji_chr_1315
   Note: Included by getKEGGModelForOrganism (using HMMs)

40. CDP-4-dehydro-3,6-dideoxy-D-glucose:NAD+ 3-oxydoreductase, EC 1.17.1.1
   H2O + NAD+ + CDP-4-dehydro-3,6-dideoxy-D-glucose ⇌ NADH + H+ + CDP-4-dehydro-6-deoxy-D-glucose  (cytoplasm)
   Genes: Cau_ji_chr_0683 or Cau_ji_chr_0137
   Note: Included by getKEGGModelForOrganism (using HMMs)

41. CDP-4-dehydro-3,6-dideoxy-D-glucose:NADP+ 3-oxydoreductase, EC 1.17.1.1
   H2O + NADP+ + CDP-4-dehydro-3,6-dideoxy-D-glucose ⇌ NADPH + H+ + CDP-4-dehydro-6-deoxy-D-glucose  (cytoplasm)
   Genes: Cau_ji_chr_0683 or Cau_ji_chr_0137
   Note: Included by getKEGGModelForOrganism (using HMMs)

42. CDP-3,6-dideoxy-D-glucose 2-epimerase, EC 5.1.3.10
   CDP-3,6-dideoxy-D-glucose ⇌ CDP-3,6-dideoxy-D-mannose  (cytoplasm)
   Genes: Cau_ji_chr_4486
   Note: Included by getKEGGModelForOrganism (using HMMs)

43. UDP-2,4-bis(acetamido)-2,4,6-trideoxy-beta-L-altropyranose hydrolase, EC 3.6.1.57
   H2O + UDP-2,4-bis(acetamido)-2,4,6-trideoxy-beta-L-altropyranose ⇌ UDP + 2,4-Bis(acetamido)-2,4,6-trideoxy-beta-L-altropyranose  (cytoplasm)
   Genes: Cau_ji_chr_0545
   Note: Included by getKEGGModelForOrganism (using HMMs)

44. UDP-2-acetamido-2,6-dideoxy-beta-L-talose 2-epimerase, EC 5.1.3.28
   UDP-2-acetamido-2,6-dideoxy-beta-L-talose ⇌ UDP-N-acetyl-beta-L-fucosamine  (cytoplasm)
   Genes: Cau_ji_chr_3367
   Note: Included by getKEGGModelForOrganism (using HMMs)

Genes: Cau_ji_pla_0505, Cau_ji_chr_4495, Cau_ji_pla_0539, Cau_ji_chr_4117, Cau_ji_chr_0136, Cau_ji_chr_1315, Cau_ji_pla_0530, Cau_ji_chr_3367, Cau_ji_chr_3364, Cau_ji_chr_0025, Cau_ji_chr_0534, Cau_ji_chr_0026, Cau_ji_chr_0162, Cau_ji_chr_4487, Cau_ji_chr_1636, Cau_ji_pla_0424, Cau_ji_chr_0137, Cau_ji_chr_4493, Cau_ji_chr_0683, Cau_ji_chr_4486, Cau_ji_chr_4410, Cau_ji_chr_4471, Cau_ji_chr_4500, Cau_ji_chr_0545, Cau_ji_chr_3365, Cau_ji_pla_0373, Cau_ji_chr_0429, Cau_ji_chr_3700, Cau_ji_chr_4485

Subsystem: O-Antigen nucleotide sugar biosynthesis